One subsystem of BiGG (Jingyi-Cai/OptME), a genome-scale metabolic model of an organism or community that the file does not name: 326 reactions (part 2 of 3).
The model file names no subsystems; reactions are grouped by the subsystem or pathway that their identifiers have in BiGG, VMH, KEGG or MetaCyc, so a group may be only a fragment of its pathway.

reaction | equation | compartment | EC | gene rule | PMID
Phosphatidate phosphatase (18:1(11Z)/18:1(11Z)) | H2O + 1-(11Z)-octadecenoyl,2-(11Z)-octadecenoyl-sn-glycerol 3-phosphate => 1,2-Diacyl-sn-glycerol (1,2-di-(11Z)-octadecenoyl, 18:1(11Z)/18:1(11Z)) + Phosphate | cytosol | - | - | -
Acyl-CoA: diacylglycerol acyltransferase (16:0) | 1,2-Diacyl-sn-glycerol (1,2-di-(11Z)-octadecenoyl, 18:1(11Z)/18:1(11Z)) + Palmitoyl-CoA (n-C16:0CoA) => CoA + Triacylglycerol (18:1(11Z)/18:1(11Z)/16:0) | cytosol | - | - | -
Triacylglycerol acylhydrolase (18:1(11Z)/18:1(11Z)/16:0) | H2O + Triacylglycerol (18:1(11Z)/18:1(11Z)/16:0) => 1,2-Diacyl-sn-glycerol (1,2-di-(11Z)-octadecenoyl, 18:1(11Z)/18:1(11Z)) + H+ + Hexadecanoate (n-C16:0) | cytosol | - | - | -
Acyl-CoA: diacylglycerol acyltransferase (18:0) | 1,2-Diacyl-sn-glycerol (1,2-di-(11Z)-octadecenoyl, 18:1(11Z)/18:1(11Z)) + Octadecanoyl-coa => CoA + Triacylglycerol (18:1(11Z)/18:1(11Z)/18:0) | cytosol | - | - | -
Triacylglycerol acylhydrolase (18:1(11Z)/18:1(11Z)/18:0) | H2O + Triacylglycerol (18:1(11Z)/18:1(11Z)/18:0) => 1,2-Diacyl-sn-glycerol (1,2-di-(11Z)-octadecenoyl, 18:1(11Z)/18:1(11Z)) + H+ + Octadecanoate (n-C18:0) | cytosol | - | - | -
Acyl-CoA: diacylglycerol acyltransferase (18:1(9Z)) | 1,2-Diacyl-sn-glycerol (1,2-di-(11Z)-octadecenoyl, 18:1(11Z)/18:1(11Z)) + (9Z)-octadecenoyl-coa => CoA + Triacylglycerol (18:1(11Z)/18:1(11Z)/18:1(9Z)) | cytosol | - | - | -
Triacylglycerol acylhydrolase (18:1(11Z)/18:1(11Z)/18:1(9Z)) | H2O + Triacylglycerol (18:1(11Z)/18:1(11Z)/18:1(9Z)) => 1,2-Diacyl-sn-glycerol (1,2-di-(11Z)-octadecenoyl, 18:1(11Z)/18:1(11Z)) + H+ + Octadecenoate (18:1(9Z)) | cytosol | - | - | -
Acyl-CoA: diacylglycerol acyltransferase (18:4(5Z,9Z,12Z,15Z)) | 1,2-Diacyl-sn-glycerol (1,2-di-(11Z)-octadecenoyl, 18:1(11Z)/18:1(11Z)) + Coniferonyl-coa => CoA + Triacylglycerol (18:1(11Z)/18:1(11Z)/18:4(5Z,9Z,12Z,15Z)) | cytosol | - | - | -
Triacylglycerol acylhydrolase (18:1(11Z)/18:1(11Z)/18:4(5Z,9Z,12Z,15Z)) | H2O + Triacylglycerol (18:1(11Z)/18:1(11Z)/18:4(5Z,9Z,12Z,15Z)) => 1,2-Diacyl-sn-glycerol (1,2-di-(11Z)-octadecenoyl, 18:1(11Z)/18:1(11Z)) + Coniferonic acid (18:4(5Z,9Z,12Z,15Z)) | cytosol | - | - | -
Betaine lipid synthase (3-amino-3-carboxypropyltransferase) (18:1(11Z)/18:1(11Z)) | 1,2-Diacyl-sn-glycerol (1,2-di-(11Z)-octadecenoyl, 18:1(11Z)/18:1(11Z)) + S-Adenosyl-L-methionine => 5-Methylthioadenosine + Diacylglycerolhomoserine (18:1(11Z)/18:1(11Z)) + H+ | cytosol | - | - | -
Betaine lipid synthase (trimethylase) (18:1(11Z)/18:1(11Z)) | 3 S-Adenosyl-L-methionine + Diacylglycerolhomoserine (18:1(11Z)/18:1(11Z)) => 3 S-Adenosyl-L-homocysteine + Diacylglyceryl-N,N,N-trimethylhomoserine (18:1(11Z)/18:1(11Z)) + 3 H+ | cytosol | - | - | -
Diacylglycerol kinase (18:1(11Z)/18:1(11Z)) | 1,2-Diacyl-sn-glycerol (1,2-di-(11Z)-octadecenoyl, 18:1(11Z)/18:1(11Z)) + ATP => ADP + H+ + 1-(11Z)-octadecenoyl,2-(11Z)-octadecenoyl-sn-glycerol 3-phosphate | cytosol | - | - | -
Phospholipid: diacylglycerol acyltransferase (18:1(11Z)) | 1,2-Diacyl-sn-glycerol (1-(11Z)-octadecenoyl,2-(9Z)-octadecenoyl, 18:1(11Z)/18:1(9Z)) + 1-(11Z)-octadecenoyl,2-(11Z)-octadecenoyl-sn-glycerol 3-phosphate => 1-octadec-11-enoyl-sn-glycerol 3-phosphate + Triacylglycerol (18:1(11Z)/18:1(9Z)/18:1(11Z)) | cytosol | - | - | -
1-octadec-11-enoyl-sn-glycerol 3-phosphate O-acyltransferase ((9Z)-C18:1) (CoA substrate) | 1-octadec-11-enoyl-sn-glycerol 3-phosphate + (9Z)-octadecenoyl-coa => CoA + 1-(11Z)-octadecenoyl,2-(9Z)-octadecenoyl-sn-glycerol 3-phosphate | cytosol | - | - | -
Phospholipid: diacylglycerol acyltransferase (18:1(9Z)) | 1,2-Diacyl-sn-glycerol (1-hexadecanoyl,2-(11Z)-octadecenoyl, 16:0/18:1(11Z)) + 1-(11Z)-octadecenoyl,2-(9Z)-octadecenoyl-sn-glycerol 3-phosphate => 1-octadec-11-enoyl-sn-glycerol 3-phosphate + Triacylglycerol (16:0/18:1(11Z)/18:1(9Z)) | cytosol | - | - | -
Phospholipid: diacylglycerol acyltransferase (18:1(9Z)) | 1,2-Diacyl-sn-glycerol (1-hexadecanoyl,2-(9Z)-octadecenoyl, 16:0/18:1(9Z)) + 1-(11Z)-octadecenoyl,2-(9Z)-octadecenoyl-sn-glycerol 3-phosphate => 1-octadec-11-enoyl-sn-glycerol 3-phosphate + Triacylglycerol (16:0/18:1(9Z)/18:1(9Z)) | cytosol | - | - | -
Triacylglycerol acylhydrolase (16:0/18:1(9Z)/18:1(9Z)) | H2O + Triacylglycerol (16:0/18:1(9Z)/18:1(9Z)) => 1,2-Diacyl-sn-glycerol (1-hexadecanoyl,2-(9Z)-octadecenoyl, 16:0/18:1(9Z)) + H+ + Octadecenoate (18:1(9Z)) | cytosol | - | - | -
Phospholipid: diacylglycerol acyltransferase (18:1(11Z)) | 1,2-Diacyl-sn-glycerol (1-hexadecanoyl,2-(9Z)-octadecenoyl, 16:0/18:1(9Z)) + 1-hexadecanoyl,2-(11Z)-octadecenoyl-sn-glycerol 3-phosphate => 1-hexadecanoyl-sn-glycerol 3-phosphate + Triacylglycerol (16:0/18:1(9Z)/18:1(11Z)) | cytosol | - | - | -
Triacylglycerol acylhydrolase (16:0/18:1(9Z)/18:1(11Z)) | H2O + Triacylglycerol (16:0/18:1(9Z)/18:1(11Z)) => 1,2-Diacyl-sn-glycerol (1-hexadecanoyl,2-(9Z)-octadecenoyl, 16:0/18:1(9Z)) + H+ + Octadecenoate (n-C18:1) | cytosol | - | - | -
Phospholipid: diacylglycerol acyltransferase (18:1(9Z)) | 1,2-Diacyl-sn-glycerol (1-hexadecanoyl,2-(9Z)-octadecenoyl, 16:0/18:1(9Z)) + 1,2-di-(9Z)-octadecenoyl-sn-glycerol 3-phosphate => 1-octadec-9-enoyl-sn-glycerol 3-phosphate + Triacylglycerol (16:0/18:1(9Z)/18:1(9Z)) | cytosol | - | - | -
1-octadec-9-enoyl-sn-glycerol 3-phosphateO-acyltransferase (n-C16:0) (CoA substrate) | 1-octadec-9-enoyl-sn-glycerol 3-phosphate + Palmitoyl-CoA (n-C16:0CoA) => CoA + 1-(9Z)-octadecenoyl,2-hexadecanoyl-sn-glycerol 3-phosphate | cytosol | - | - | -
Phospholipid: diacylglycerol acyltransferase (16:0) | 1,2-Diacyl-sn-glycerol (1-(11Z)-octadecenoyl,2-(9Z)-octadecenoyl, 18:1(11Z)/18:1(9Z)) + 1-(9Z)-octadecenoyl,2-hexadecanoyl-sn-glycerol 3-phosphate => 1-octadec-9-enoyl-sn-glycerol 3-phosphate + Triacylglycerol (18:1(11Z)/18:1(9Z)/16:0) | cytosol | - | - | -
1-octadec-9-enoyl-sn-glycerol 3-phosphateO-acyltransferase ((11Z)-C18:1) (CoA substrate) | 1-octadec-9-enoyl-sn-glycerol 3-phosphate + (11Z)-octadecenoyl-coa => CoA + 1-(9Z)-octadecenoyl,2-(11Z)-octadecenoyl-sn-glycerol 3-phosphate | cytosol | - | - | -
Phospholipid: diacylglycerol acyltransferase (18:1(11Z)) | 1,2-Diacyl-sn-glycerol (1-(11Z)-octadecenoyl,2-(9Z)-octadecenoyl, 18:1(11Z)/18:1(9Z)) + 1-(9Z)-octadecenoyl,2-(11Z)-octadecenoyl-sn-glycerol 3-phosphate => 1-octadec-9-enoyl-sn-glycerol 3-phosphate + Triacylglycerol (18:1(11Z)/18:1(9Z)/18:1(11Z)) | cytosol | - | - | -
1-octadec-9-enoyl-sn-glycerol 3-phosphateO-acyltransferase ((9Z)-C18:1) (CoA substrate) | 1-octadec-9-enoyl-sn-glycerol 3-phosphate + (9Z)-octadecenoyl-coa => CoA + 1,2-di-(9Z)-octadecenoyl-sn-glycerol 3-phosphate | cytosol | - | - | -
Phosphatidate phosphatase (18:1(9Z)/18:1(9Z)) | H2O + 1,2-di-(9Z)-octadecenoyl-sn-glycerol 3-phosphate => 1,2-Diacyl-sn-glycerol (1,2-di-(9Z)-octadecenoyl, 18:1(9Z)/18:1(9Z)) + Phosphate | cytosol | - | - | -
Acyl-CoA: diacylglycerol acyltransferase (18:1(11Z)) | 1,2-Diacyl-sn-glycerol (1,2-di-(9Z)-octadecenoyl, 18:1(9Z)/18:1(9Z)) + (11Z)-octadecenoyl-coa => CoA + Triacylglycerol (18:1(9Z)/18:1(9Z)/18:1(11Z)) | cytosol | - | - | -
Triacylglycerol acylhydrolase (18:1(9Z)/18:1(9Z)/18:1(11Z)) | H2O + Triacylglycerol (18:1(9Z)/18:1(9Z)/18:1(11Z)) => 1,2-Diacyl-sn-glycerol (1,2-di-(9Z)-octadecenoyl, 18:1(9Z)/18:1(9Z)) + H+ + Octadecenoate (n-C18:1) | cytosol | - | - | -
Acyl-CoA: diacylglycerol acyltransferase (18:1(9Z)) | 1,2-Diacyl-sn-glycerol (1,2-di-(9Z)-octadecenoyl, 18:1(9Z)/18:1(9Z)) + (9Z)-octadecenoyl-coa => CoA + Triacylglycerol (18:1(9Z)/18:1(9Z)/18:1(9Z)) | cytosol | - | - | -
Triacylglycerol acylhydrolase (18:1(9Z)/18:1(9Z)/18:1(9Z)) | H2O + Triacylglycerol (18:1(9Z)/18:1(9Z)/18:1(9Z)) => 1,2-Diacyl-sn-glycerol (1,2-di-(9Z)-octadecenoyl, 18:1(9Z)/18:1(9Z)) + H+ + Octadecenoate (18:1(9Z)) | cytosol | - | - | -
Acyl-CoA: diacylglycerol acyltransferase (18:3(5Z,9Z,12Z)) | 1,2-Diacyl-sn-glycerol (1,2-di-(9Z)-octadecenoyl, 18:1(9Z)/18:1(9Z)) + Pinolenyl-coa => CoA + Triacylglycerol (18:1(9Z)/18:1(9Z)/18:3(5Z,9Z,12Z)) | cytosol | - | - | -
Triacylglycerol acylhydrolase (18:1(9Z)/18:1(9Z)/18:3(5Z,9Z,12Z)) | H2O + Triacylglycerol (18:1(9Z)/18:1(9Z)/18:3(5Z,9Z,12Z)) => 1,2-Diacyl-sn-glycerol (1,2-di-(9Z)-octadecenoyl, 18:1(9Z)/18:1(9Z)) + H+ + Pinolenic acid (18:3(5Z,9Z,12Z)) | cytosol | - | - | -
Phospholipid: diacylglycerol acyltransferase (18:1(11Z)) | 1,2-Diacyl-sn-glycerol (1,2-di-(9Z)-octadecenoyl, 18:1(9Z)/18:1(9Z)) + 1-hexadecanoyl,2-(11Z)-octadecenoyl-sn-glycerol 3-phosphate => 1-hexadecanoyl-sn-glycerol 3-phosphate + Triacylglycerol (18:1(9Z)/18:1(9Z)/18:1(11Z)) | cytosol | - | - | -
Phospholipid: diacylglycerol acyltransferase (18:1(11Z)) | 1,2-Diacyl-sn-glycerol (1,2-di-(9Z)-octadecenoyl, 18:1(9Z)/18:1(9Z)) + 1-(11Z)-octadecenoyl,2-(11Z)-octadecenoyl-sn-glycerol 3-phosphate => 1-octadec-11-enoyl-sn-glycerol 3-phosphate + Triacylglycerol (18:1(9Z)/18:1(9Z)/18:1(11Z)) | cytosol | - | - | -
Phospholipid: diacylglycerol acyltransferase (18:1(11Z)) | 1,2-Diacyl-sn-glycerol (1,2-di-(9Z)-octadecenoyl, 18:1(9Z)/18:1(9Z)) + 1-(9Z)-octadecenoyl,2-(11Z)-octadecenoyl-sn-glycerol 3-phosphate => 1-octadec-9-enoyl-sn-glycerol 3-phosphate + Triacylglycerol (18:1(9Z)/18:1(9Z)/18:1(11Z)) | cytosol | - | - | -
Acyl-CoA: diacylglycerol acyltransferase (16:0) | 1,2-Diacyl-sn-glycerol (1,2-di-(9Z)-octadecenoyl, 18:1(9Z)/18:1(9Z)) + Palmitoyl-CoA (n-C16:0CoA) => CoA + Triacylglycerol (18:1(9Z)/18:1(9Z)/16:0) | cytosol | - | - | -
Triacylglycerol acylhydrolase (18:1(9Z)/18:1(9Z)/16:0) | H2O + Triacylglycerol (18:1(9Z)/18:1(9Z)/16:0) => 1,2-Diacyl-sn-glycerol (1,2-di-(9Z)-octadecenoyl, 18:1(9Z)/18:1(9Z)) + H+ + Hexadecanoate (n-C16:0) | cytosol | - | - | -
Acyl-CoA: diacylglycerol acyltransferase (18:0) | 1,2-Diacyl-sn-glycerol (1,2-di-(9Z)-octadecenoyl, 18:1(9Z)/18:1(9Z)) + Octadecanoyl-coa => CoA + Triacylglycerol (18:1(9Z)/18:1(9Z)/18:0) | cytosol | - | - | -
Triacylglycerol acylhydrolase (18:1(9Z)/18:1(9Z)/18:0) | H2O + Triacylglycerol (18:1(9Z)/18:1(9Z)/18:0) => 1,2-Diacyl-sn-glycerol (1,2-di-(9Z)-octadecenoyl, 18:1(9Z)/18:1(9Z)) + H+ + Octadecanoate (n-C18:0) | cytosol | - | - | -
Acyl-CoA: diacylglycerol acyltransferase (18:4(5Z,9Z,12Z,15Z)) | 1,2-Diacyl-sn-glycerol (1,2-di-(9Z)-octadecenoyl, 18:1(9Z)/18:1(9Z)) + Coniferonyl-coa => CoA + Triacylglycerol (18:1(9Z)/18:1(9Z)/18:4(5Z,9Z,12Z,15Z)) | cytosol | - | - | -
Triacylglycerol acylhydrolase (18:1(9Z)/18:1(9Z)/18:4(5Z,9Z,12Z,15Z)) | H2O + Triacylglycerol (18:1(9Z)/18:1(9Z)/18:4(5Z,9Z,12Z,15Z)) => 1,2-Diacyl-sn-glycerol (1,2-di-(9Z)-octadecenoyl, 18:1(9Z)/18:1(9Z)) + Coniferonic acid (18:4(5Z,9Z,12Z,15Z)) | cytosol | - | - | -
Betaine lipid synthase (3-amino-3-carboxypropyltransferase) (18:1(9Z)/18:1(9Z)) | 1,2-Diacyl-sn-glycerol (1,2-di-(9Z)-octadecenoyl, 18:1(9Z)/18:1(9Z)) + S-Adenosyl-L-methionine => 5-Methylthioadenosine + Diacylglycerolhomoserine (18:1(9Z)/18:1(9Z)) + H+ | cytosol | - | - | -
Betaine lipid synthase (trimethylase) (18:1(9Z)/18:1(9Z)) | 3 S-Adenosyl-L-methionine + Diacylglycerolhomoserine (18:1(9Z)/18:1(9Z)) => 3 S-Adenosyl-L-homocysteine + Diacylglyceryl-N,N,N-trimethylhomoserine (18:1(9Z)/18:1(9Z)) + 3 H+ | cytosol | - | - | -
Oleate desaturase (18:1(9Z)/18:2(9Z,12Z)) (DGTS) | Diacylglyceryl-N,N,N-trimethylhomoserine (18:1(9Z)/18:1(9Z)) + 2 NADH + O2 => Diacylglyceryl-N,N,N-trimethylhomoserine (18:1(9Z)/18:2(9Z,12Z)) + 2 H2O + 2 NAD+ | cytosol | - | - | -
Delta5 desaturase (18:1(9Z)/18:3(5Z,9Z,12Z)) (DGTS) | Diacylglyceryl-N,N,N-trimethylhomoserine (18:1(9Z)/18:2(9Z,12Z)) + 2 NADH + O2 => Diacylglyceryl-N,N,N-trimethylhomoserine (18:1(9Z)/18:3(5Z,9Z,12Z)) + 2 H2O + 2 NAD+ | cytosol | - | - | -
Linoleate desaturase (18:1(9Z)/18:4(5Z,9Z,12Z,15Z)) (DGTS) | Diacylglyceryl-N,N,N-trimethylhomoserine (18:1(9Z)/18:3(5Z,9Z,12Z)) + 2 NADH + O2 => Diacylglyceryl-N,N,N-trimethylhomoserine (18:1(9Z)/18:4(5Z,9Z,12Z,15Z)) + 2 H2O + 2 NAD+ | cytosol | - | - | -
Linoleate desaturase (18:2(9Z,12Z)/18:4(5Z,9Z,12Z,15Z)) | Diacylglyceryl-N,N,N-trimethylhomoserine (18:1(9Z)/18:4(5Z,9Z,12Z,15Z)) + 2 NADH + O2 => Diacylglyceryl-N,N,N-trimethylhomoserine (18:2(9Z,12Z)/18:4(5Z,9Z,12Z,15Z)) + 2 H2O + 2 NAD+ | cytosol | - | - | -
Linoleate desaturase (18:3(9Z,12Z,15Z)/18:4(5Z,9Z,12Z,15Z)) | Diacylglyceryl-N,N,N-trimethylhomoserine (18:2(9Z,12Z)/18:4(5Z,9Z,12Z,15Z)) + 2 NADH + O2 => Diacylglyceryl-N,N,N-trimethylhomoserine (18:3(9Z,12Z,15Z)/18:4(5Z,9Z,12Z,15Z)) + 2 H2O + 2 NAD+ | cytosol | - | - | -
Oleate desaturase (18:2(9Z,12Z)/18:3(5Z,9Z,12Z)) (DGTS) | Diacylglyceryl-N,N,N-trimethylhomoserine (18:1(9Z)/18:3(5Z,9Z,12Z)) + 2 NADH + O2 => Diacylglyceryl-N,N,N-trimethylhomoserine (18:2(9Z,12Z)/18:3(5Z,9Z,12Z)) + 2 H2O + 2 NAD+ | cytosol | - | - | -
Oleate desaturase (18:2(9Z,12Z)/18:4(5Z,9Z,12Z,15Z)) | Diacylglyceryl-N,N,N-trimethylhomoserine (18:2(9Z,12Z)/18:3(5Z,9Z,12Z)) + 2 NADH + O2 => Diacylglyceryl-N,N,N-trimethylhomoserine (18:2(9Z,12Z)/18:4(5Z,9Z,12Z,15Z)) + 2 H2O + 2 NAD+ | cytosol | - | - | -
Linoleate desaturase (18:3(9Z,12Z,15Z)/18:3(5Z,9Z,12Z)) | Diacylglyceryl-N,N,N-trimethylhomoserine (18:2(9Z,12Z)/18:3(5Z,9Z,12Z)) + 2 NADH + O2 => Diacylglyceryl-N,N,N-trimethylhomoserine (18:3(9Z,12Z,15Z)/18:3(5Z,9Z,12Z)) + 2 H2O + 2 NAD+ | cytosol | - | - | -
Linoleate desaturase (18:3(9Z,12Z,15Z)/18:4(5Z,9Z,12Z,15Z)) | Diacylglyceryl-N,N,N-trimethylhomoserine (18:3(9Z,12Z,15Z)/18:3(5Z,9Z,12Z)) + 2 NADH + O2 => Diacylglyceryl-N,N,N-trimethylhomoserine (18:3(9Z,12Z,15Z)/18:4(5Z,9Z,12Z,15Z)) + 2 H2O + 2 NAD+ | cytosol | - | - | -
Oleate desaturase (18:2(9Z,12Z)/18:2(9Z,12Z)) | Diacylglyceryl-N,N,N-trimethylhomoserine (18:1(9Z)/18:2(9Z,12Z)) + 2 NADH + O2 => Diacylglyceryl-N,N,N-trimethylhomoserine (18:2(9Z,12Z)/18:2(9Z,12Z)) + 2 H2O + 2 NAD+ | cytosol | - | - | -
Delta5 desaturase (18:2(9Z,12Z)/18:3(5Z,9Z,12Z)) | Diacylglyceryl-N,N,N-trimethylhomoserine (18:2(9Z,12Z)/18:2(9Z,12Z)) + 2 NADH + O2 => Diacylglyceryl-N,N,N-trimethylhomoserine (18:2(9Z,12Z)/18:3(5Z,9Z,12Z)) + 2 H2O + 2 NAD+ | cytosol | - | - | -
Oleate desaturase (18:2(9Z,12Z)/18:1(9Z)) | Diacylglyceryl-N,N,N-trimethylhomoserine (18:1(9Z)/18:1(9Z)) + 2 NADH + O2 => Diacylglyceryl-N,N,N-trimethylhomoserine (18:2(9Z,12Z)/18:1(9Z)) + 2 H2O + 2 NAD+ | cytosol | - | - | -
Oleate desaturase (18:2(9Z,12Z)/18:2(9Z,12Z)) | Diacylglyceryl-N,N,N-trimethylhomoserine (18:2(9Z,12Z)/18:1(9Z)) + 2 NADH + O2 => Diacylglyceryl-N,N,N-trimethylhomoserine (18:2(9Z,12Z)/18:2(9Z,12Z)) + 2 H2O + 2 NAD+ | cytosol | - | - | -
Linoleate desaturase (18:3(9Z,12Z,15Z)/18:1(9Z)) | Diacylglyceryl-N,N,N-trimethylhomoserine (18:2(9Z,12Z)/18:1(9Z)) + 2 NADH + O2 => Diacylglyceryl-N,N,N-trimethylhomoserine (18:3(9Z,12Z,15Z)/18:1(9Z)) + 2 H2O + 2 NAD+ | cytosol | - | - | -
1,2-diacyl-sn-glycerol acylhydrolase (18:1(9Z)/18:1(9Z)) | 1,2-Diacyl-sn-glycerol (1,2-di-(9Z)-octadecenoyl, 18:1(9Z)/18:1(9Z)) + H2O => H+ + 1-monoacylglycerol (18:1(9Z)) + Octadecenoate (18:1(9Z)) | cytosol | - | - | -
Diacylglycerol kinase (18:1(9Z)/18:1(9Z)) | 1,2-Diacyl-sn-glycerol (1,2-di-(9Z)-octadecenoyl, 18:1(9Z)/18:1(9Z)) + ATP => ADP + H+ + 1,2-di-(9Z)-octadecenoyl-sn-glycerol 3-phosphate | cytosol | - | - | -
Phospholipid: diacylglycerol acyltransferase (18:1(9Z)) | 1,2-Diacyl-sn-glycerol (1-hexadecanoyl,2-(11Z)-octadecenoyl, 16:0/18:1(11Z)) + 1,2-di-(9Z)-octadecenoyl-sn-glycerol 3-phosphate => 1-octadec-9-enoyl-sn-glycerol 3-phosphate + Triacylglycerol (16:0/18:1(11Z)/18:1(9Z)) | cytosol | - | - | -
Phospholipid: diacylglycerol acyltransferase (18:1(9Z)) | 1,2-Diacyl-sn-glycerol (1-(9Z)-octadecenoyl,2-(11Z)-octadecenoyl, 18:1(9Z)/18:1(11Z)) + 1,2-di-(9Z)-octadecenoyl-sn-glycerol 3-phosphate => 1-octadec-9-enoyl-sn-glycerol 3-phosphate + Triacylglycerol (18:1(9Z)/18:1(11Z)/18:1(9Z)) | cytosol | - | - | -
Phospholipid: diacylglycerol acyltransferase (18:1(9Z)) | 1,2-Diacyl-sn-glycerol (1-octadecanoyl,2-(9Z)-octadecenoyl, 18:0/18:1(9Z)) + 1,2-di-(9Z)-octadecenoyl-sn-glycerol 3-phosphate => 1-octadec-9-enoyl-sn-glycerol 3-phosphate + Triacylglycerol (18:0/18:1(9Z)/18:1(9Z)) | cytosol | - | - | -
Triacylglycerol acylhydrolase (18:0/18:1(9Z)/18:1(9Z)) | H2O + Triacylglycerol (18:0/18:1(9Z)/18:1(9Z)) => 1,2-Diacyl-sn-glycerol (1-octadecanoyl,2-(9Z)-octadecenoyl, 18:0/18:1(9Z)) + H+ + Octadecenoate (18:1(9Z)) | cytosol | - | - | -
Acyl-CoA: diacylglycerol acyltransferase (16:0) | 1,2-Diacyl-sn-glycerol (1-octadecanoyl,2-(9Z)-octadecenoyl, 18:0/18:1(9Z)) + Palmitoyl-CoA (n-C16:0CoA) => CoA + Triacylglycerol (18:0/18:1(9Z)/16:0) | cytosol | - | - | -
Triacylglycerol acylhydrolase (18:0/18:1(9Z)/16:0) | H2O + Triacylglycerol (18:0/18:1(9Z)/16:0) => 1,2-Diacyl-sn-glycerol (1-octadecanoyl,2-(9Z)-octadecenoyl, 18:0/18:1(9Z)) + H+ + Hexadecanoate (n-C16:0) | cytosol | - | - | -
Acyl-CoA: diacylglycerol acyltransferase (18:1(11Z)) | 1,2-Diacyl-sn-glycerol (1-octadecanoyl,2-(9Z)-octadecenoyl, 18:0/18:1(9Z)) + (11Z)-octadecenoyl-coa => CoA + Triacylglycerol (18:0/18:1(9Z)/18:1(11Z)) | cytosol | - | - | -
Triacylglycerol acylhydrolase (18:0/18:1(9Z)/18:1(11Z)) | H2O + Triacylglycerol (18:0/18:1(9Z)/18:1(11Z)) => 1,2-Diacyl-sn-glycerol (1-octadecanoyl,2-(9Z)-octadecenoyl, 18:0/18:1(9Z)) + H+ + Octadecenoate (n-C18:1) | cytosol | - | - | -
Acyl-CoA: diacylglycerol acyltransferase (18:1(9Z)) | 1,2-Diacyl-sn-glycerol (1-octadecanoyl,2-(9Z)-octadecenoyl, 18:0/18:1(9Z)) + (9Z)-octadecenoyl-coa => CoA + Triacylglycerol (18:0/18:1(9Z)/18:1(9Z)) | cytosol | - | - | -
Acyl-CoA: diacylglycerol acyltransferase (18:3(5Z,9Z,12Z)) | 1,2-Diacyl-sn-glycerol (1-octadecanoyl,2-(9Z)-octadecenoyl, 18:0/18:1(9Z)) + Pinolenyl-coa => CoA + Triacylglycerol (18:0/18:1(9Z)/18:3(5Z,9Z,12Z)) | cytosol | - | - | -
Triacylglycerol acylhydrolase (18:0/18:1(9Z)/18:3(5Z,9Z,12Z)) | H2O + Triacylglycerol (18:0/18:1(9Z)/18:3(5Z,9Z,12Z)) => 1,2-Diacyl-sn-glycerol (1-octadecanoyl,2-(9Z)-octadecenoyl, 18:0/18:1(9Z)) + H+ + Pinolenic acid (18:3(5Z,9Z,12Z)) | cytosol | - | - | -
Acyl-CoA: diacylglycerol acyltransferase (18:4(5Z,9Z,12Z,15Z)) | 1,2-Diacyl-sn-glycerol (1-octadecanoyl,2-(9Z)-octadecenoyl, 18:0/18:1(9Z)) + Coniferonyl-coa => CoA + Triacylglycerol (18:0/18:1(9Z)/18:4(5Z,9Z,12Z,15Z)) | cytosol | - | - | -
Triacylglycerol acylhydrolase (18:0/18:1(9Z)/18:4(5Z,9Z,12Z,15Z)) | H2O + Triacylglycerol (18:0/18:1(9Z)/18:4(5Z,9Z,12Z,15Z)) => 1,2-Diacyl-sn-glycerol (1-octadecanoyl,2-(9Z)-octadecenoyl, 18:0/18:1(9Z)) + Coniferonic acid (18:4(5Z,9Z,12Z,15Z)) | cytosol | - | - | -
1,2-diacyl-sn-glycerol acylhydrolase (18:0/18:1(9Z)) | 1,2-Diacyl-sn-glycerol (1-octadecanoyl,2-(9Z)-octadecenoyl, 18:0/18:1(9Z)) + H2O => H+ + 1-monoacylglycerol (18:0) + Octadecenoate (18:1(9Z)) | cytosol | - | - | -
1-acylglycerol acylhydrolase (18:0) | H2O + 1-monoacylglycerol (18:0) => Glycerol + H+ + Octadecanoate (n-C18:0) | cytosol | - | - | -
Long-chain acyl-CoA synthetase (18:0) | ATP + CoA + Octadecanoate (n-C18:0) => AMP + Octadecanoyl-coa + Diphosphate | cytosol | - | - | -
Acyl-CoA: diacylglycerol acyltransferase (18:0) | 1,2-Diacyl-sn-glycerol (1-(11Z)-octadecenoyl,2-(9Z)-octadecenoyl, 18:1(11Z)/18:1(9Z)) + Octadecanoyl-coa => CoA + Triacylglycerol (18:1(11Z)/18:1(9Z)/18:0) | cytosol | - | - | -
Triacylglycerol acylhydrolase (18:1(11Z)/18:1(9Z)/18:0) | H2O + Triacylglycerol (18:1(11Z)/18:1(9Z)/18:0) => 1,2-Diacyl-sn-glycerol (1-(11Z)-octadecenoyl,2-(9Z)-octadecenoyl, 18:1(11Z)/18:1(9Z)) + H+ + Octadecanoate (n-C18:0) | cytosol | - | - | -
Acyl-CoA: diacylglycerol acyltransferase (16:0) | 1,2-Diacyl-sn-glycerol (1-(11Z)-octadecenoyl,2-(9Z)-octadecenoyl, 18:1(11Z)/18:1(9Z)) + Palmitoyl-CoA (n-C16:0CoA) => CoA + Triacylglycerol (18:1(11Z)/18:1(9Z)/16:0) | cytosol | - | - | -
Triacylglycerol acylhydrolase (18:1(11Z)/18:1(9Z)/16:0) | H2O + Triacylglycerol (18:1(11Z)/18:1(9Z)/16:0) => 1,2-Diacyl-sn-glycerol (1-(11Z)-octadecenoyl,2-(9Z)-octadecenoyl, 18:1(11Z)/18:1(9Z)) + H+ + Hexadecanoate (n-C16:0) | cytosol | - | - | -
Acyl-CoA: diacylglycerol acyltransferase (18:1(11Z)) | 1,2-Diacyl-sn-glycerol (1-(11Z)-octadecenoyl,2-(9Z)-octadecenoyl, 18:1(11Z)/18:1(9Z)) + (11Z)-octadecenoyl-coa => CoA + Triacylglycerol (18:1(11Z)/18:1(9Z)/18:1(11Z)) | cytosol | - | - | -
Triacylglycerol acylhydrolase (18:1(11Z)/18:1(9Z)/18:1(11Z)) | H2O + Triacylglycerol (18:1(11Z)/18:1(9Z)/18:1(11Z)) => 1,2-Diacyl-sn-glycerol (1-(11Z)-octadecenoyl,2-(9Z)-octadecenoyl, 18:1(11Z)/18:1(9Z)) + H+ + Octadecenoate (n-C18:1) | cytosol | - | - | -
Acyl-CoA: diacylglycerol acyltransferase (18:1(9Z)) | 1,2-Diacyl-sn-glycerol (1-(11Z)-octadecenoyl,2-(9Z)-octadecenoyl, 18:1(11Z)/18:1(9Z)) + (9Z)-octadecenoyl-coa => CoA + Triacylglycerol (18:1(11Z)/18:1(9Z)/18:1(9Z)) | cytosol | - | - | -
Triacylglycerol acylhydrolase (18:1(11Z)/18:1(9Z)/18:1(9Z)) | H2O + Triacylglycerol (18:1(11Z)/18:1(9Z)/18:1(9Z)) => 1,2-Diacyl-sn-glycerol (1-(11Z)-octadecenoyl,2-(9Z)-octadecenoyl, 18:1(11Z)/18:1(9Z)) + H+ + Octadecenoate (18:1(9Z)) | cytosol | - | - | -
Acyl-CoA: diacylglycerol acyltransferase (18:4(5Z,9Z,12Z,15Z)) | 1,2-Diacyl-sn-glycerol (1-(11Z)-octadecenoyl,2-(9Z)-octadecenoyl, 18:1(11Z)/18:1(9Z)) + Coniferonyl-coa => CoA + Triacylglycerol (18:1(11Z)/18:1(9Z)/18:4(5Z,9Z,12Z,15Z)) | cytosol | - | - | -
Triacylglycerol acylhydrolase (18:1(11Z)/18:1(9Z)/18:4(5Z,9Z,12Z,15Z)) | H2O + Triacylglycerol (18:1(11Z)/18:1(9Z)/18:4(5Z,9Z,12Z,15Z)) => 1,2-Diacyl-sn-glycerol (1-(11Z)-octadecenoyl,2-(9Z)-octadecenoyl, 18:1(11Z)/18:1(9Z)) + Coniferonic acid (18:4(5Z,9Z,12Z,15Z)) | cytosol | - | - | -
Diacylglycerol kinase (18:1(11Z)/18:1(9Z)) | 1,2-Diacyl-sn-glycerol (1-(11Z)-octadecenoyl,2-(9Z)-octadecenoyl, 18:1(11Z)/18:1(9Z)) + ATP => ADP + H+ + 1-(11Z)-octadecenoyl,2-(9Z)-octadecenoyl-sn-glycerol 3-phosphate | cytosol | - | - | -
Phospholipid: diacylglycerol acyltransferase (18:1(9Z)) | 1,2-Diacyl-sn-glycerol (1,2-di-(11Z)-octadecenoyl, 18:1(11Z)/18:1(11Z)) + 1-(11Z)-octadecenoyl,2-(9Z)-octadecenoyl-sn-glycerol 3-phosphate => 1-octadec-11-enoyl-sn-glycerol 3-phosphate + Triacylglycerol (18:1(11Z)/18:1(11Z)/18:1(9Z)) | cytosol | - | - | -
Phospholipid: diacylglycerol acyltransferase (18:1(9Z)) | 1,2-Diacyl-sn-glycerol (1-(9Z)-octadecenoyl,2-(11Z)-octadecenoyl, 18:1(9Z)/18:1(11Z)) + 1-(11Z)-octadecenoyl,2-(9Z)-octadecenoyl-sn-glycerol 3-phosphate => 1-octadec-11-enoyl-sn-glycerol 3-phosphate + Triacylglycerol (18:1(9Z)/18:1(11Z)/18:1(9Z)) | cytosol | - | - | -
Phosphatidate phosphatase (18:1(11Z)/18:1(9Z)) | H2O + 1-(11Z)-octadecenoyl,2-(9Z)-octadecenoyl-sn-glycerol 3-phosphate => 1,2-Diacyl-sn-glycerol (1-(11Z)-octadecenoyl,2-(9Z)-octadecenoyl, 18:1(11Z)/18:1(9Z)) + Phosphate | cytosol | - | - | -
Phospholipid: diacylglycerol acyltransferase (16:0) | 1,2-Diacyl-sn-glycerol (1-(11Z)-octadecenoyl,2-(9Z)-octadecenoyl, 18:1(11Z)/18:1(9Z)) + 1-(11Z)-octadecenoyl,2-hexadecanoyl-sn-glycerol 3-phosphate => 1-octadec-11-enoyl-sn-glycerol 3-phosphate + Triacylglycerol (18:1(11Z)/18:1(9Z)/16:0) | cytosol | - | - | -
Phospholipid: diacylglycerol acyltransferase (18:1(11Z)) | 1,2-Diacyl-sn-glycerol (1-(11Z)-octadecenoyl,2-(9Z)-octadecenoyl, 18:1(11Z)/18:1(9Z)) + 1-hexadecanoyl,2-(11Z)-octadecenoyl-sn-glycerol 3-phosphate => 1-hexadecanoyl-sn-glycerol 3-phosphate + Triacylglycerol (18:1(11Z)/18:1(9Z)/18:1(11Z)) | cytosol | - | - | -
Acyl-CoA: diacylglycerol acyltransferase (18:3(5Z,9Z,12Z)) | 1,2-Diacyl-sn-glycerol (1-(11Z)-octadecenoyl,2-(9Z)-octadecenoyl, 18:1(11Z)/18:1(9Z)) + Pinolenyl-coa => CoA + Triacylglycerol (18:1(11Z)/18:1(9Z)/18:3(5Z,9Z,12Z)) | cytosol | - | - | -
Triacylglycerol acylhydrolase (18:1(11Z)/18:1(9Z)/18:3(5Z,9Z,12Z)) | H2O + Triacylglycerol (18:1(11Z)/18:1(9Z)/18:3(5Z,9Z,12Z)) => 1,2-Diacyl-sn-glycerol (1-(11Z)-octadecenoyl,2-(9Z)-octadecenoyl, 18:1(11Z)/18:1(9Z)) + H+ + Pinolenic acid (18:3(5Z,9Z,12Z)) | cytosol | - | - | -
Betaine lipid synthase (3-amino-3-carboxypropyltransferase) (18:1(11Z)/18:1(9Z)) | 1,2-Diacyl-sn-glycerol (1-(11Z)-octadecenoyl,2-(9Z)-octadecenoyl, 18:1(11Z)/18:1(9Z)) + S-Adenosyl-L-methionine => 5-Methylthioadenosine + Diacylglycerolhomoserine (18:1(11Z)/18:1(9Z)) + H+ | cytosol | - | - | -
Betaine lipid synthase (trimethylase) (18:1(11Z)/18:1(9Z)) | 3 S-Adenosyl-L-methionine + Diacylglycerolhomoserine (18:1(11Z)/18:1(9Z)) => 3 S-Adenosyl-L-homocysteine + Diacylglyceryl-N,N,N-trimethylhomoserine (18:1(11Z)/18:1(9Z)) + 3 H+ | cytosol | - | - | -
Oleate desaturase (18:1(11Z)/18:2(9Z,12Z)) (DGTS) | Diacylglyceryl-N,N,N-trimethylhomoserine (18:1(11Z)/18:1(9Z)) + 2 NADH + O2 => Diacylglyceryl-N,N,N-trimethylhomoserine (18:1(11Z)/18:2(9Z,12Z)) + 2 H2O + 2 NAD+ | cytosol | - | - | -
Delta5 desaturase (18:1(11Z)/18:3(5Z,9Z,12Z)) (DGTS) | Diacylglyceryl-N,N,N-trimethylhomoserine (18:1(11Z)/18:2(9Z,12Z)) + 2 NADH + O2 => Diacylglyceryl-N,N,N-trimethylhomoserine (18:1(11Z)/18:3(5Z,9Z,12Z)) + 2 H2O + 2 NAD+ | cytosol | - | - | -
Linoleate desaturase (18:1(11Z)/18:4(5Z,9Z,12Z,15Z)) (DGTS) | Diacylglyceryl-N,N,N-trimethylhomoserine (18:1(11Z)/18:3(5Z,9Z,12Z)) + 2 NADH + O2 => Diacylglyceryl-N,N,N-trimethylhomoserine (18:1(11Z)/18:4(5Z,9Z,12Z,15Z)) + 2 H2O + 2 NAD+ | cytosol | - | - | -
1,2-diacyl-sn-glycerol acylhydrolase (18:1(11Z)/18:1(9Z)) | 1,2-Diacyl-sn-glycerol (1-(11Z)-octadecenoyl,2-(9Z)-octadecenoyl, 18:1(11Z)/18:1(9Z)) + H2O => H+ + 1-monoacylglycerol (18:1(11Z)) + Octadecenoate (18:1(9Z)) | cytosol | - | - | -
1-acylglycerol acylhydrolase (18:1(11Z)) | H2O + 1-monoacylglycerol (18:1(11Z)) => Glycerol + H+ + Octadecenoate (n-C18:1) | cytosol | - | - | -
Long-chain acyl-CoA synthetase (18:1(11Z)) | ATP + CoA + Octadecenoate (n-C18:1) => AMP + (11Z)-octadecenoyl-coa + Diphosphate | cytosol | - | - | -
Glycerol-3-phosphate: acyl-coa acyltransferase (18:1(11Z)) | Glycerol 3-phosphate + (11Z)-octadecenoyl-coa => 1-octadec-11-enoyl-sn-glycerol 3-phosphate + CoA | cytosol | - | - | -
Acyl-CoA: diacylglycerol acyltransferase (18:1(11Z)) | 1,2-Diacyl-sn-glycerol (1-hexadecanoyl,2-(9Z)-octadecenoyl, 16:0/18:1(9Z)) + (11Z)-octadecenoyl-coa => CoA + Triacylglycerol (16:0/18:1(9Z)/18:1(11Z)) | cytosol | - | - | -
Acyl-CoA: diacylglycerol acyltransferase (18:1(11Z)) | 1,2-Diacyl-sn-glycerol (1,2-di-(11Z)-octadecenoyl, 18:1(11Z)/18:1(11Z)) + (11Z)-octadecenoyl-coa => CoA + Triacylglycerol (18:1(11Z)/18:1(11Z)/18:1(11Z)) | cytosol | - | - | -
Triacylglycerol acylhydrolase (18:1(11Z)/18:1(11Z)/18:1(11Z)) | H2O + Triacylglycerol (18:1(11Z)/18:1(11Z)/18:1(11Z)) => 1,2-Diacyl-sn-glycerol (1,2-di-(11Z)-octadecenoyl, 18:1(11Z)/18:1(11Z)) + H+ + Octadecenoate (n-C18:1) | cytosol | - | - | -
Acyl-CoA: diacylglycerol acyltransferase (18:3(5Z,9Z,12Z)) | 1,2-Diacyl-sn-glycerol (1,2-di-(11Z)-octadecenoyl, 18:1(11Z)/18:1(11Z)) + Pinolenyl-coa => CoA + Triacylglycerol (18:1(11Z)/18:1(11Z)/18:3(5Z,9Z,12Z)) | cytosol | - | - | -
Triacylglycerol acylhydrolase (18:1(11Z)/18:1(11Z)/18:3(5Z,9Z,12Z)) | H2O + Triacylglycerol (18:1(11Z)/18:1(11Z)/18:3(5Z,9Z,12Z)) => 1,2-Diacyl-sn-glycerol (1,2-di-(11Z)-octadecenoyl, 18:1(11Z)/18:1(11Z)) + H+ + Pinolenic acid (18:3(5Z,9Z,12Z)) | cytosol | - | - | -
1,2-diacyl-sn-glycerol acylhydrolase (18:1(11Z)/18:1(11Z)) | 1,2-Diacyl-sn-glycerol (1,2-di-(11Z)-octadecenoyl, 18:1(11Z)/18:1(11Z)) + H2O => H+ + 1-monoacylglycerol (18:1(11Z)) + Octadecenoate (n-C18:1) | cytosol | - | - | -
Phospholipid: diacylglycerol acyltransferase (16:0) | 1,2-Diacyl-sn-glycerol (1,2-di-(11Z)-octadecenoyl, 18:1(11Z)/18:1(11Z)) + 1-(11Z)-octadecenoyl,2-hexadecanoyl-sn-glycerol 3-phosphate => 1-octadec-11-enoyl-sn-glycerol 3-phosphate + Triacylglycerol (18:1(11Z)/18:1(11Z)/16:0) | cytosol | - | - | -
Phospholipid: diacylglycerol acyltransferase (16:0) | 1,2-Diacyl-sn-glycerol (1,2-di-(11Z)-octadecenoyl, 18:1(11Z)/18:1(11Z)) + 1-(9Z)-octadecenoyl,2-hexadecanoyl-sn-glycerol 3-phosphate => 1-octadec-9-enoyl-sn-glycerol 3-phosphate + Triacylglycerol (18:1(11Z)/18:1(11Z)/16:0) | cytosol | - | - | -
Phospholipid: diacylglycerol acyltransferase (18:1(11Z)) | 1,2-Diacyl-sn-glycerol (1,2-di-(11Z)-octadecenoyl, 18:1(11Z)/18:1(11Z)) + 1-hexadecanoyl,2-(11Z)-octadecenoyl-sn-glycerol 3-phosphate => 1-hexadecanoyl-sn-glycerol 3-phosphate + Triacylglycerol (18:1(11Z)/18:1(11Z)/18:1(11Z)) | cytosol | - | - | -
Phospholipid: diacylglycerol acyltransferase (18:1(11Z)) | 1,2-Diacyl-sn-glycerol (1,2-di-(11Z)-octadecenoyl, 18:1(11Z)/18:1(11Z)) + 1-(11Z)-octadecenoyl,2-(11Z)-octadecenoyl-sn-glycerol 3-phosphate => 1-octadec-11-enoyl-sn-glycerol 3-phosphate + Triacylglycerol (18:1(11Z)/18:1(11Z)/18:1(11Z)) | cytosol | - | - | -
Phospholipid: diacylglycerol acyltransferase (18:1(11Z)) | 1,2-Diacyl-sn-glycerol (1,2-di-(11Z)-octadecenoyl, 18:1(11Z)/18:1(11Z)) + 1-(9Z)-octadecenoyl,2-(11Z)-octadecenoyl-sn-glycerol 3-phosphate => 1-octadec-9-enoyl-sn-glycerol 3-phosphate + Triacylglycerol (18:1(11Z)/18:1(11Z)/18:1(11Z)) | cytosol | - | - | -
Phospholipid: diacylglycerol acyltransferase (18:1(9Z)) | 1,2-Diacyl-sn-glycerol (1,2-di-(11Z)-octadecenoyl, 18:1(11Z)/18:1(11Z)) + 1-hexadecanoyl,2-(9Z)-octadecenoyl-sn-glycerol 3-phosphate => 1-hexadecanoyl-sn-glycerol 3-phosphate + Triacylglycerol (18:1(11Z)/18:1(11Z)/18:1(9Z)) | cytosol | - | - | -
Phospholipid: diacylglycerol acyltransferase (18:1(9Z)) | 1,2-Diacyl-sn-glycerol (1,2-di-(11Z)-octadecenoyl, 18:1(11Z)/18:1(11Z)) + 1-octadecanoyl,2-(9Z)-octadecenoyl-sn-glycerol 3-phosphate => 1-octadecanoyl-sn-glycerol 3-phosphate + Triacylglycerol (18:1(11Z)/18:1(11Z)/18:1(9Z)) | cytosol | - | - | -
1-octadecanoyl-sn-glycerol 3-phosphate O-acyltransferase ((9Z)-C18:1) (CoA substrate) | 1-octadecanoyl-sn-glycerol 3-phosphate + (9Z)-octadecenoyl-coa => CoA + 1-octadecanoyl,2-(9Z)-octadecenoyl-sn-glycerol 3-phosphate | cytosol | - | - | -

Subsystem: Glycerolipid metabolism